Lactobacillus coryniformis subsp. coryniformis strain CRL 1001 (Tjmoutinho/Lactobacillus): Propanoate metabolism
Organism: Loigolactobacillus coryniformis
9 reactions and 18 genes.
The model file names no subsystems; reactions are grouped by the subsystem or pathway that their identifiers have in BiGG, VMH, KEGG or MetaCyc, so a group may be only a fragment of its pathway.

1. (S)-2-Methyl-3-oxopropanoyl-CoA:pyruvate carboxyltransferase, EC 2.1.3.1
   Pyruvate + D-methylmalonyl-CoA <-> Oxaloacetate + Propionyl-CoA  (cytosol)
   Genes: 115541_._4_._peg_._2036

2. Malonyl-CoA:pyruvate carboxytransferase, EC 2.1.3.1
   Pyruvate + Malonyl-CoA <-> Acetyl-CoA + Oxaloacetate  (cytosol)
   Genes: 115541_._4_._peg_._2036

3. propanoyl-CoA:formate C-propanoyltransferase, EC 2.3.1.-, 2.3.1.54
   CoA + 2-Oxobutyrate <-> Formate + Propionyl-CoA  (cytosol)
   Genes: 115541_._4_._peg_._1885 or 115541_._4_._peg_._2055

4. propanoyl-CoA:phosphate propanoyltransferase, EC 2.3.1.-, 2.3.1.222, 2.3.1.8
   Phosphate + Propionyl-CoA <-> CoA + Propionyl phosphate  (cytosol)
   Genes: 115541_._4_._peg_._2466

5. ATP:propanoate phosphotransferase, EC 2.7.2.1, 2.7.2.15
   ATP + Propionate <-> ADP + Propionyl phosphate  (cytosol)
   Genes: 115541_._4_._peg_._1978 or 115541_._4_._peg_._2374 or 115541_._4_._peg_._2435 or 115541_._4_._peg_._3338

6. Propane-1,2-diol hydro-lyase, EC 4.2.1.28
   1,2-Propanediol -> H2O + Propanal  (cytosol)
   Genes: 115541_._4_._peg_._2358 or 115541_._4_._peg_._2360 or 115541_._4_._peg_._2359

7. 3-oxopropanoate:NADP+ oxidoreductase (CoA-malonylating), EC 1.2.1.-, 1.2.1.18, 1.2.1.75
   NADP + CoA + 3-Oxopropanoate <-> NADPH + H+ + Malonyl-CoA  (cytosol)
   Genes: 115541_._4_._peg_._1301

8. glycerone-phosphate phosphate-lyase (methylglyoxal-forming), EC 4.2.3.3
   Glycerone-phosphate -> Phosphate + 2-Oxopropanal  (cytosol)
   Genes: 115541_._4_._peg_._2696 or 115541_._4_._peg_._2697

9. 2-Hydroxybutyrate:NAD+ oxidoreductase, EC 1.1.1.27
   NAD + 2-Hydroxybutyrate <-> NADH + H+ + 2-Oxobutyrate  (cytosol)
   Genes: 115541_._4_._peg_._1146 or 115541_._4_._peg_._1726 or 115541_._4_._peg_._449 or 115541_._4_._peg_._485